Model Exported from COBRA Toolbox (emilpaulitz/PCM): Water-water cycle (part 101 of 206)
Organism: an organism or community that the file does not name
4779 reactions and 70 genes.

2335. photosystem II, EC 1.10.3.9
   2 H2O, water [chloroplast] + 4 H+, proton [chloroplast] + 4 Photon [chloroplast] + 2 Plastoquinone-9 [chloroplast] + 0.00847227 prot_G00024 [chloroplast] + 0.00585607 prot_G00137 [chloroplast] + 0.00852701 prot_G00232 [chloroplast] + 0.0043989 prot_G00284 [chloroplast] + 0.00411388 prot_G00503 [chloroplast] + 0.00354605 prot_G00579 [chloroplast] + 0.00334461 prot_G00816 [chloroplast] + 0.00721216 prot_G01079 [chloroplast] + 0.0106338 prot_G01365 [chloroplast] + 0.0106965 prot_G01588 [chloroplast] + 0.0033811 prot_G01664 [chloroplast] + 0.0266649 prot_G01698 [chloroplast] + 0.0167511 prot_G01767 [chloroplast] + 0.0144323 prot_P56761 [chloroplast] + 0.00342562 prot_P56779 [chloroplast] + 0.00150243 prot_P56781 [chloroplast] + 0.0025454 prot_P56782 [chloroplast] + 0.00239724 prot_P56790 [chloroplast] + 0.00163125 prot_P60129 [chloroplast] + 0.00139477 prot_P61839 [chloroplast] + 0.00161446 prot_P62095 [chloroplast] + 0.00152104 prot_P62100 [chloroplast] + 0.00138054 prot_P62109 [chloroplast] + 0.00172321 prot_P62113 [chloroplast] => O2, oxygen [chloroplast] + 4 H+, proton [thylakoidLumen] + 2 Plastoquinol-9 [chloroplast]
   Genes: ATTanz_1_CG10360 and ATTanz_1_CG10540 and ATTanz_1_CG11260 and ATTanz_1_CG11350 and ATTanz_1_1G15490 and ATTanz_1_1G42390 and ATTanz_1_1G59910 and ATTanz_1_1G70640 and ATTanz_1_2G14190 and ATTanz_1_2G29960 and ATTanz_1_3G30260 and ATTanz_1_4G28350 and ATTanz_1_5G66040 and AtCg00070 and AtCg00080 and AtCg00220 and AtCg00270 and AtCg00300 and AtCg00550 and AtCg00560 and AtCg00570 and AtCg00580 and AtCg00690 and AtCg00700

2336. photosystem II, EC 1.10.3.9
   2 H2O, water [chloroplast] + 4 H+, proton [chloroplast] + 4 Photon [chloroplast] + 2 Plastoquinone-9 [chloroplast] + 0.00847227 prot_G00024 [chloroplast] + 0.00585607 prot_G00137 [chloroplast] + 0.00852701 prot_G00232 [chloroplast] + 0.0043989 prot_G00284 [chloroplast] + 0.00411388 prot_G00503 [chloroplast] + 0.00354605 prot_G00579 [chloroplast] + 0.0105973 prot_G00800 [chloroplast] + 0.00334461 prot_G00816 [chloroplast] + 0.00721216 prot_G01079 [chloroplast] + 0.0118793 prot_G01575 [chloroplast] + 0.0170967 prot_G01601 [chloroplast] + 0.0266649 prot_G01619 [chloroplast] + 0.0033811 prot_G01722 [chloroplast] + 0.0144323 prot_P56761 [chloroplast] + 0.00342562 prot_P56779 [chloroplast] + 0.00150243 prot_P56781 [chloroplast] + 0.0025454 prot_P56782 [chloroplast] + 0.00239724 prot_P56790 [chloroplast] + 0.00163125 prot_P60129 [chloroplast] + 0.00139477 prot_P61839 [chloroplast] + 0.00161446 prot_P62095 [chloroplast] + 0.00152104 prot_P62100 [chloroplast] + 0.00138054 prot_P62109 [chloroplast] + 0.00172321 prot_P62113 [chloroplast] => O2, oxygen [chloroplast] + 4 H+, proton [thylakoidLumen] + 2 Plastoquinol-9 [chloroplast]
   Genes: ATTanz_1_CG10110 and ATTanz_1_CG10500 and ATTanz_1_CG11030 and ATTanz_1_CG11460 and ATTanz_1_1G15490 and ATTanz_1_1G42390 and ATTanz_1_1G59910 and ATTanz_1_1G70640 and ATTanz_1_2G14190 and ATTanz_1_2G29960 and ATTanz_1_3G30260 and ATTanz_1_3G46540 and ATTanz_1_4G28350 and AtCg00070 and AtCg00080 and AtCg00220 and AtCg00270 and AtCg00300 and AtCg00550 and AtCg00560 and AtCg00570 and AtCg00580 and AtCg00690 and AtCg00700

2337. photosystem II, EC 1.10.3.9
   2 H2O, water [chloroplast] + 4 H+, proton [chloroplast] + 4 Photon [chloroplast] + 2 Plastoquinone-9 [chloroplast] + 0.00847227 prot_G00024 [chloroplast] + 0.00585607 prot_G00137 [chloroplast] + 0.00852701 prot_G00232 [chloroplast] + 0.0043989 prot_G00284 [chloroplast] + 0.00411388 prot_G00503 [chloroplast] + 0.00354605 prot_G00579 [chloroplast] + 0.0105973 prot_G00800 [chloroplast] + 0.00334461 prot_G00816 [chloroplast] + 0.00721216 prot_G01079 [chloroplast] + 0.0106965 prot_G01588 [chloroplast] + 0.0033811 prot_G01636 [chloroplast] + 0.0266649 prot_G01698 [chloroplast] + 0.0170967 prot_G01717 [chloroplast] + 0.0144323 prot_P56761 [chloroplast] + 0.00342562 prot_P56779 [chloroplast] + 0.00150243 prot_P56781 [chloroplast] + 0.0025454 prot_P56782 [chloroplast] + 0.00239724 prot_P56790 [chloroplast] + 0.00163125 prot_P60129 [chloroplast] + 0.00139477 prot_P61839 [chloroplast] + 0.00161446 prot_P62095 [chloroplast] + 0.00152104 prot_P62100 [chloroplast] + 0.00138054 prot_P62109 [chloroplast] + 0.00172321 prot_P62113 [chloroplast] => O2, oxygen [chloroplast] + 4 H+, proton [thylakoidLumen] + 2 Plastoquinol-9 [chloroplast]
   Genes: ATTanz_1_CG10360 and ATTanz_1_CG10540 and ATTanz_1_CG11040 and ATTanz_1_CG11150 and ATTanz_1_1G15490 and ATTanz_1_1G42390 and ATTanz_1_1G59910 and ATTanz_1_1G70640 and ATTanz_1_2G14190 and ATTanz_1_2G29960 and ATTanz_1_3G30260 and ATTanz_1_3G46540 and ATTanz_1_4G28350 and AtCg00070 and AtCg00080 and AtCg00220 and AtCg00270 and AtCg00300 and AtCg00550 and AtCg00560 and AtCg00570 and AtCg00580 and AtCg00690 and AtCg00700

2338. photosystem II, EC 1.10.3.9
   2 H2O, water [chloroplast] + 4 H+, proton [chloroplast] + 4 Photon [chloroplast] + 2 Plastoquinone-9 [chloroplast] + 0.00847227 prot_G00024 [chloroplast] + 0.00585607 prot_G00137 [chloroplast] + 0.00852701 prot_G00232 [chloroplast] + 0.0043989 prot_G00284 [chloroplast] + 0.00411388 prot_G00503 [chloroplast] + 0.00354605 prot_G00579 [chloroplast] + 0.0105973 prot_G00800 [chloroplast] + 0.00334461 prot_G00816 [chloroplast] + 0.00721216 prot_G01079 [chloroplast] + 0.0106965 prot_G01588 [chloroplast] + 0.0170967 prot_G01601 [chloroplast] + 0.0266649 prot_G01698 [chloroplast] + 0.0033811 prot_G01740 [chloroplast] + 0.0144323 prot_P56761 [chloroplast] + 0.00342562 prot_P56779 [chloroplast] + 0.00150243 prot_P56781 [chloroplast] + 0.0025454 prot_P56782 [chloroplast] + 0.00239724 prot_P56790 [chloroplast] + 0.00163125 prot_P60129 [chloroplast] + 0.00139477 prot_P61839 [chloroplast] + 0.00161446 prot_P62095 [chloroplast] + 0.00152104 prot_P62100 [chloroplast] + 0.00138054 prot_P62109 [chloroplast] + 0.00172321 prot_P62113 [chloroplast] => O2, oxygen [chloroplast] + 4 H+, proton [thylakoidLumen] + 2 Plastoquinol-9 [chloroplast]
   Genes: ATTanz_1_CG10360 and ATTanz_1_CG10540 and ATTanz_1_CG11030 and ATTanz_1_CG11160 and ATTanz_1_1G15490 and ATTanz_1_1G42390 and ATTanz_1_1G59910 and ATTanz_1_1G70640 and ATTanz_1_2G14190 and ATTanz_1_2G29960 and ATTanz_1_3G30260 and ATTanz_1_3G46540 and ATTanz_1_4G28350 and AtCg00070 and AtCg00080 and AtCg00220 and AtCg00270 and AtCg00300 and AtCg00550 and AtCg00560 and AtCg00570 and AtCg00580 and AtCg00690 and AtCg00700

2339. photosystem II, EC 1.10.3.9
   2 H2O, water [chloroplast] + 4 H+, proton [chloroplast] + 4 Photon [chloroplast] + 2 Plastoquinone-9 [chloroplast] + 0.00847227 prot_G00024 [chloroplast] + 0.00585607 prot_G00137 [chloroplast] + 0.00852701 prot_G00232 [chloroplast] + 0.0043989 prot_G00284 [chloroplast] + 0.00411388 prot_G00503 [chloroplast] + 0.00354605 prot_G00579 [chloroplast] + 0.0105973 prot_G00800 [chloroplast] + 0.00334461 prot_G00816 [chloroplast] + 0.00721216 prot_G01079 [chloroplast] + 0.0033811 prot_G01568 [chloroplast] + 0.0106965 prot_G01588 [chloroplast] + 0.0170967 prot_G01673 [chloroplast] + 0.0266649 prot_G01698 [chloroplast] + 0.0144323 prot_P56761 [chloroplast] + 0.00342562 prot_P56779 [chloroplast] + 0.00150243 prot_P56781 [chloroplast] + 0.0025454 prot_P56782 [chloroplast] + 0.00239724 prot_P56790 [chloroplast] + 0.00163125 prot_P60129 [chloroplast] + 0.00139477 prot_P61839 [chloroplast] + 0.00161446 prot_P62095 [chloroplast] + 0.00152104 prot_P62100 [chloroplast] + 0.00138054 prot_P62109 [chloroplast] + 0.00172321 prot_P62113 [chloroplast] => O2, oxygen [chloroplast] + 4 H+, proton [thylakoidLumen] + 2 Plastoquinol-9 [chloroplast]
   Genes: ATTanz_1_CG10360 and ATTanz_1_CG10540 and ATTanz_1_CG10940 and ATTanz_1_CG11250 and ATTanz_1_1G15490 and ATTanz_1_1G42390 and ATTanz_1_1G59910 and ATTanz_1_1G70640 and ATTanz_1_2G14190 and ATTanz_1_2G29960 and ATTanz_1_3G30260 and ATTanz_1_3G46540 and ATTanz_1_4G28350 and AtCg00070 and AtCg00080 and AtCg00220 and AtCg00270 and AtCg00300 and AtCg00550 and AtCg00560 and AtCg00570 and AtCg00580 and AtCg00690 and AtCg00700

2340. photosystem II, EC 1.10.3.9
   2 H2O, water [chloroplast] + 4 H+, proton [chloroplast] + 4 Photon [chloroplast] + 2 Plastoquinone-9 [chloroplast] + 0.00847227 prot_G00024 [chloroplast] + 0.00585607 prot_G00137 [chloroplast] + 0.00852701 prot_G00232 [chloroplast] + 0.0043989 prot_G00284 [chloroplast] + 0.00411388 prot_G00503 [chloroplast] + 0.00354605 prot_G00579 [chloroplast] + 0.0105973 prot_G00800 [chloroplast] + 0.00334461 prot_G00816 [chloroplast] + 0.00721216 prot_G01079 [chloroplast] + 0.0106965 prot_G01588 [chloroplast] + 0.0170967 prot_G01639 [chloroplast] + 0.0033811 prot_G01664 [chloroplast] + 0.0266649 prot_G01698 [chloroplast] + 0.0144323 prot_P56761 [chloroplast] + 0.00342562 prot_P56779 [chloroplast] + 0.00150243 prot_P56781 [chloroplast] + 0.0025454 prot_P56782 [chloroplast] + 0.00239724 prot_P56790 [chloroplast] + 0.00163125 prot_P60129 [chloroplast] + 0.00139477 prot_P61839 [chloroplast] + 0.00161446 prot_P62095 [chloroplast] + 0.00152104 prot_P62100 [chloroplast] + 0.00138054 prot_P62109 [chloroplast] + 0.00172321 prot_P62113 [chloroplast] => O2, oxygen [chloroplast] + 4 H+, proton [thylakoidLumen] + 2 Plastoquinol-9 [chloroplast]
   Genes: ATTanz_1_CG10360 and ATTanz_1_CG10540 and ATTanz_1_CG10930 and ATTanz_1_CG11260 and ATTanz_1_1G15490 and ATTanz_1_1G42390 and ATTanz_1_1G59910 and ATTanz_1_1G70640 and ATTanz_1_2G14190 and ATTanz_1_2G29960 and ATTanz_1_3G30260 and ATTanz_1_3G46540 and ATTanz_1_4G28350 and AtCg00070 and AtCg00080 and AtCg00220 and AtCg00270 and AtCg00300 and AtCg00550 and AtCg00560 and AtCg00570 and AtCg00580 and AtCg00690 and AtCg00700

2341. photosystem II, EC 1.10.3.9
   2 H2O, water [chloroplast] + 4 H+, proton [chloroplast] + 4 Photon [chloroplast] + 2 Plastoquinone-9 [chloroplast] + 0.00847227 prot_G00024 [chloroplast] + 0.00585607 prot_G00137 [chloroplast] + 0.00852701 prot_G00232 [chloroplast] + 0.0043989 prot_G00284 [chloroplast] + 0.00411388 prot_G00503 [chloroplast] + 0.00354605 prot_G00579 [chloroplast] + 0.0105973 prot_G00800 [chloroplast] + 0.00334461 prot_G00816 [chloroplast] + 0.00721216 prot_G01079 [chloroplast] + 0.0162694 prot_G01576 [chloroplast] + 0.0106965 prot_G01588 [chloroplast] + 0.0266649 prot_G01698 [chloroplast] + 0.0033811 prot_G01722 [chloroplast] + 0.0144323 prot_P56761 [chloroplast] + 0.00342562 prot_P56779 [chloroplast] + 0.00150243 prot_P56781 [chloroplast] + 0.0025454 prot_P56782 [chloroplast] + 0.00239724 prot_P56790 [chloroplast] + 0.00163125 prot_P60129 [chloroplast] + 0.00139477 prot_P61839 [chloroplast] + 0.00161446 prot_P62095 [chloroplast] + 0.00152104 prot_P62100 [chloroplast] + 0.00138054 prot_P62109 [chloroplast] + 0.00172321 prot_P62113 [chloroplast] => O2, oxygen [chloroplast] + 4 H+, proton [thylakoidLumen] + 2 Plastoquinol-9 [chloroplast]
   Genes: ATTanz_1_CG10360 and ATTanz_1_CG10540 and ATTanz_1_CG10730 and ATTanz_1_CG11460 and ATTanz_1_1G15490 and ATTanz_1_1G42390 and ATTanz_1_1G59910 and ATTanz_1_1G70640 and ATTanz_1_2G14190 and ATTanz_1_2G29960 and ATTanz_1_3G30260 and ATTanz_1_3G46540 and ATTanz_1_4G28350 and AtCg00070 and AtCg00080 and AtCg00220 and AtCg00270 and AtCg00300 and AtCg00550 and AtCg00560 and AtCg00570 and AtCg00580 and AtCg00690 and AtCg00700

2342. photosystem II, EC 1.10.3.9
   2 H2O, water [chloroplast] + 4 H+, proton [chloroplast] + 4 Photon [chloroplast] + 2 Plastoquinone-9 [chloroplast] + 0.00847227 prot_G00024 [chloroplast] + 0.00585607 prot_G00137 [chloroplast] + 0.00852701 prot_G00232 [chloroplast] + 0.0043989 prot_G00284 [chloroplast] + 0.00411388 prot_G00503 [chloroplast] + 0.00354605 prot_G00579 [chloroplast] + 0.0105973 prot_G00800 [chloroplast] + 0.00334461 prot_G00816 [chloroplast] + 0.00721216 prot_G01079 [chloroplast] + 0.0162694 prot_G01576 [chloroplast] + 0.0106965 prot_G01588 [chloroplast] + 0.0033811 prot_G01684 [chloroplast] + 0.014829 prot_G01779 [chloroplast] + 0.0144323 prot_P56761 [chloroplast] + 0.00342562 prot_P56779 [chloroplast] + 0.00150243 prot_P56781 [chloroplast] + 0.0025454 prot_P56782 [chloroplast] + 0.00239724 prot_P56790 [chloroplast] + 0.00163125 prot_P60129 [chloroplast] + 0.00139477 prot_P61839 [chloroplast] + 0.00161446 prot_P62095 [chloroplast] + 0.00152104 prot_P62100 [chloroplast] + 0.00138054 prot_P62109 [chloroplast] + 0.00172321 prot_P62113 [chloroplast] => O2, oxygen [chloroplast] + 4 H+, proton [thylakoidLumen] + 2 Plastoquinol-9 [chloroplast]
   Genes: ATTanz_1_CG10360 and ATTanz_1_CG10430 and ATTanz_1_CG10730 and ATTanz_1_CG11570 and ATTanz_1_1G15490 and ATTanz_1_1G42390 and ATTanz_1_1G59910 and ATTanz_1_1G70640 and ATTanz_1_2G14190 and ATTanz_1_2G29960 and ATTanz_1_3G30260 and ATTanz_1_3G46540 and ATTanz_1_4G28350 and AtCg00070 and AtCg00080 and AtCg00220 and AtCg00270 and AtCg00300 and AtCg00550 and AtCg00560 and AtCg00570 and AtCg00580 and AtCg00690 and AtCg00700

2343. photosystem II, EC 1.10.3.9
   2 H2O, water [chloroplast] + 4 H+, proton [chloroplast] + 4 Photon [chloroplast] + 2 Plastoquinone-9 [chloroplast] + 0.00847227 prot_G00024 [chloroplast] + 0.00585607 prot_G00137 [chloroplast] + 0.00852701 prot_G00232 [chloroplast] + 0.0043989 prot_G00284 [chloroplast] + 0.00411388 prot_G00503 [chloroplast] + 0.00354605 prot_G00579 [chloroplast] + 0.0105973 prot_G00800 [chloroplast] + 0.00334461 prot_G00816 [chloroplast] + 0.00721216 prot_G01079 [chloroplast] + 0.0118793 prot_G01589 [chloroplast] + 0.0266649 prot_G01619 [chloroplast] + 0.0033811 prot_G01636 [chloroplast] + 0.0170967 prot_G01673 [chloroplast] + 0.0144323 prot_P56761 [chloroplast] + 0.00342562 prot_P56779 [chloroplast] + 0.00150243 prot_P56781 [chloroplast] + 0.0025454 prot_P56782 [chloroplast] + 0.00239724 prot_P56790 [chloroplast] + 0.00163125 prot_P60129 [chloroplast] + 0.00139477 prot_P61839 [chloroplast] + 0.00161446 prot_P62095 [chloroplast] + 0.00152104 prot_P62100 [chloroplast] + 0.00138054 prot_P62109 [chloroplast] + 0.00172321 prot_P62113 [chloroplast] => O2, oxygen [chloroplast] + 4 H+, proton [thylakoidLumen] + 2 Plastoquinol-9 [chloroplast]
   Genes: ATTanz_1_CG10300 and ATTanz_1_CG10500 and ATTanz_1_CG11040 and ATTanz_1_CG11250 and ATTanz_1_1G15490 and ATTanz_1_1G42390 and ATTanz_1_1G59910 and ATTanz_1_1G70640 and ATTanz_1_2G14190 and ATTanz_1_2G29960 and ATTanz_1_3G30260 and ATTanz_1_3G46540 and ATTanz_1_4G28350 and AtCg00070 and AtCg00080 and AtCg00220 and AtCg00270 and AtCg00300 and AtCg00550 and AtCg00560 and AtCg00570 and AtCg00580 and AtCg00690 and AtCg00700

2344. photosystem II, EC 1.10.3.9
   2 H2O, water [chloroplast] + 4 H+, proton [chloroplast] + 4 Photon [chloroplast] + 2 Plastoquinone-9 [chloroplast] + 0.00847227 prot_G00024 [chloroplast] + 0.00585607 prot_G00137 [chloroplast] + 0.00852701 prot_G00232 [chloroplast] + 0.0043989 prot_G00284 [chloroplast] + 0.00411388 prot_G00503 [chloroplast] + 0.00354605 prot_G00579 [chloroplast] + 0.0105973 prot_G00800 [chloroplast] + 0.00334461 prot_G00816 [chloroplast] + 0.00721216 prot_G01079 [chloroplast] + 0.0118793 prot_G01589 [chloroplast] + 0.0170967 prot_G01601 [chloroplast] + 0.0266649 prot_G01619 [chloroplast] + 0.0033811 prot_G01664 [chloroplast] + 0.0144323 prot_P56761 [chloroplast] + 0.00342562 prot_P56779 [chloroplast] + 0.00150243 prot_P56781 [chloroplast] + 0.0025454 prot_P56782 [chloroplast] + 0.00239724 prot_P56790 [chloroplast] + 0.00163125 prot_P60129 [chloroplast] + 0.00139477 prot_P61839 [chloroplast] + 0.00161446 prot_P62095 [chloroplast] + 0.00152104 prot_P62100 [chloroplast] + 0.00138054 prot_P62109 [chloroplast] + 0.00172321 prot_P62113 [chloroplast] => O2, oxygen [chloroplast] + 4 H+, proton [thylakoidLumen] + 2 Plastoquinol-9 [chloroplast]
   Genes: ATTanz_1_CG10300 and ATTanz_1_CG10500 and ATTanz_1_CG11030 and ATTanz_1_CG11260 and ATTanz_1_1G15490 and ATTanz_1_1G42390 and ATTanz_1_1G59910 and ATTanz_1_1G70640 and ATTanz_1_2G14190 and ATTanz_1_2G29960 and ATTanz_1_3G30260 and ATTanz_1_3G46540 and ATTanz_1_4G28350 and AtCg00070 and AtCg00080 and AtCg00220 and AtCg00270 and AtCg00300 and AtCg00550 and AtCg00560 and AtCg00570 and AtCg00580 and AtCg00690 and AtCg00700

2345. photosystem II, EC 1.10.3.9
   2 H2O, water [chloroplast] + 4 H+, proton [chloroplast] + 4 Photon [chloroplast] + 2 Plastoquinone-9 [chloroplast] + 0.00847227 prot_G00024 [chloroplast] + 0.00585607 prot_G00137 [chloroplast] + 0.00852701 prot_G00232 [chloroplast] + 0.0043989 prot_G00284 [chloroplast] + 0.00411388 prot_G00503 [chloroplast] + 0.00354605 prot_G00579 [chloroplast] + 0.0105973 prot_G00800 [chloroplast] + 0.00334461 prot_G00816 [chloroplast] + 0.00721216 prot_G01079 [chloroplast] + 0.0033811 prot_G01568 [chloroplast] + 0.0118793 prot_G01589 [chloroplast] + 0.0266649 prot_G01619 [chloroplast] + 0.0167511 prot_G01767 [chloroplast] + 0.0144323 prot_P56761 [chloroplast] + 0.00342562 prot_P56779 [chloroplast] + 0.00150243 prot_P56781 [chloroplast] + 0.0025454 prot_P56782 [chloroplast] + 0.00239724 prot_P56790 [chloroplast] + 0.00163125 prot_P60129 [chloroplast] + 0.00139477 prot_P61839 [chloroplast] + 0.00161446 prot_P62095 [chloroplast] + 0.00152104 prot_P62100 [chloroplast] + 0.00138054 prot_P62109 [chloroplast] + 0.00172321 prot_P62113 [chloroplast] => O2, oxygen [chloroplast] + 4 H+, proton [thylakoidLumen] + 2 Plastoquinol-9 [chloroplast]
   Genes: ATTanz_1_CG10300 and ATTanz_1_CG10500 and ATTanz_1_CG10940 and ATTanz_1_CG11350 and ATTanz_1_1G15490 and ATTanz_1_1G42390 and ATTanz_1_1G59910 and ATTanz_1_1G70640 and ATTanz_1_2G14190 and ATTanz_1_2G29960 and ATTanz_1_3G30260 and ATTanz_1_3G46540 and ATTanz_1_4G28350 and AtCg00070 and AtCg00080 and AtCg00220 and AtCg00270 and AtCg00300 and AtCg00550 and AtCg00560 and AtCg00570 and AtCg00580 and AtCg00690 and AtCg00700

2346. photosystem II, EC 1.10.3.9
   2 H2O, water [chloroplast] + 4 H+, proton [chloroplast] + 4 Photon [chloroplast] + 2 Plastoquinone-9 [chloroplast] + 0.00847227 prot_G00024 [chloroplast] + 0.00585607 prot_G00137 [chloroplast] + 0.00852701 prot_G00232 [chloroplast] + 0.0043989 prot_G00284 [chloroplast] + 0.00411388 prot_G00503 [chloroplast] + 0.00354605 prot_G00579 [chloroplast] + 0.00334461 prot_G00816 [chloroplast] + 0.00721216 prot_G01079 [chloroplast] + 0.0106338 prot_G01365 [chloroplast] + 0.0106965 prot_G01588 [chloroplast] + 0.0170967 prot_G01673 [chloroplast] + 0.0266649 prot_G01698 [chloroplast] + 0.0033811 prot_G01765 [chloroplast] + 0.0144323 prot_P56761 [chloroplast] + 0.00342562 prot_P56779 [chloroplast] + 0.00150243 prot_P56781 [chloroplast] + 0.0025454 prot_P56782 [chloroplast] + 0.00239724 prot_P56790 [chloroplast] + 0.00163125 prot_P60129 [chloroplast] + 0.00139477 prot_P61839 [chloroplast] + 0.00161446 prot_P62095 [chloroplast] + 0.00152104 prot_P62100 [chloroplast] + 0.00138054 prot_P62109 [chloroplast] + 0.00172321 prot_P62113 [chloroplast] => O2, oxygen [chloroplast] + 4 H+, proton [thylakoidLumen] + 2 Plastoquinol-9 [chloroplast]
   Genes: ATTanz_1_CG10360 and ATTanz_1_CG10540 and ATTanz_1_CG11250 and ATTanz_1_CG11360 and ATTanz_1_1G15490 and ATTanz_1_1G42390 and ATTanz_1_1G59910 and ATTanz_1_1G70640 and ATTanz_1_2G14190 and ATTanz_1_2G29960 and ATTanz_1_3G30260 and ATTanz_1_4G28350 and ATTanz_1_5G66040 and AtCg00070 and AtCg00080 and AtCg00220 and AtCg00270 and AtCg00300 and AtCg00550 and AtCg00560 and AtCg00570 and AtCg00580 and AtCg00690 and AtCg00700

2347. photosystem II, EC 1.10.3.9
   2 H2O, water [chloroplast] + 4 H+, proton [chloroplast] + 4 Photon [chloroplast] + 2 Plastoquinone-9 [chloroplast] + 0.00847227 prot_G00024 [chloroplast] + 0.00585607 prot_G00137 [chloroplast] + 0.00852701 prot_G00232 [chloroplast] + 0.0043989 prot_G00284 [chloroplast] + 0.00411388 prot_G00503 [chloroplast] + 0.00354605 prot_G00579 [chloroplast] + 0.0105973 prot_G00800 [chloroplast] + 0.00334461 prot_G00816 [chloroplast] + 0.00721216 prot_G01079 [chloroplast] + 0.0118793 prot_G01589 [chloroplast] + 0.0266649 prot_G01619 [chloroplast] + 0.0170967 prot_G01639 [chloroplast] + 0.0033811 prot_G01765 [chloroplast] + 0.0144323 prot_P56761 [chloroplast] + 0.00342562 prot_P56779 [chloroplast] + 0.00150243 prot_P56781 [chloroplast] + 0.0025454 prot_P56782 [chloroplast] + 0.00239724 prot_P56790 [chloroplast] + 0.00163125 prot_P60129 [chloroplast] + 0.00139477 prot_P61839 [chloroplast] + 0.00161446 prot_P62095 [chloroplast] + 0.00152104 prot_P62100 [chloroplast] + 0.00138054 prot_P62109 [chloroplast] + 0.00172321 prot_P62113 [chloroplast] => O2, oxygen [chloroplast] + 4 H+, proton [thylakoidLumen] + 2 Plastoquinol-9 [chloroplast]
   Genes: ATTanz_1_CG10300 and ATTanz_1_CG10500 and ATTanz_1_CG10930 and ATTanz_1_CG11360 and ATTanz_1_1G15490 and ATTanz_1_1G42390 and ATTanz_1_1G59910 and ATTanz_1_1G70640 and ATTanz_1_2G14190 and ATTanz_1_2G29960 and ATTanz_1_3G30260 and ATTanz_1_3G46540 and ATTanz_1_4G28350 and AtCg00070 and AtCg00080 and AtCg00220 and AtCg00270 and AtCg00300 and AtCg00550 and AtCg00560 and AtCg00570 and AtCg00580 and AtCg00690 and AtCg00700

2348. photosystem II, EC 1.10.3.9
   2 H2O, water [chloroplast] + 4 H+, proton [chloroplast] + 4 Photon [chloroplast] + 2 Plastoquinone-9 [chloroplast] + 0.00847227 prot_G00024 [chloroplast] + 0.00585607 prot_G00137 [chloroplast] + 0.00852701 prot_G00232 [chloroplast] + 0.0043989 prot_G00284 [chloroplast] + 0.00411388 prot_G00503 [chloroplast] + 0.00354605 prot_G00579 [chloroplast] + 0.0105973 prot_G00800 [chloroplast] + 0.00334461 prot_G00816 [chloroplast] + 0.00721216 prot_G01079 [chloroplast] + 0.0266649 prot_G01696 [chloroplast] + 0.0118793 prot_G01706 [chloroplast] + 0.0170967 prot_G01717 [chloroplast] + 0.0033811 prot_G01740 [chloroplast] + 0.0144323 prot_P56761 [chloroplast] + 0.00342562 prot_P56779 [chloroplast] + 0.00150243 prot_P56781 [chloroplast] + 0.0025454 prot_P56782 [chloroplast] + 0.00239724 prot_P56790 [chloroplast] + 0.00163125 prot_P60129 [chloroplast] + 0.00139477 prot_P61839 [chloroplast] + 0.00161446 prot_P62095 [chloroplast] + 0.00152104 prot_P62100 [chloroplast] + 0.00138054 prot_P62109 [chloroplast] + 0.00172321 prot_P62113 [chloroplast] => O2, oxygen [chloroplast] + 4 H+, proton [thylakoidLumen] + 2 Plastoquinol-9 [chloroplast]
   Genes: ATTanz_1_CG10190 and ATTanz_1_CG10590 and ATTanz_1_CG11150 and ATTanz_1_CG11160 and ATTanz_1_1G15490 and ATTanz_1_1G42390 and ATTanz_1_1G59910 and ATTanz_1_1G70640 and ATTanz_1_2G14190 and ATTanz_1_2G29960 and ATTanz_1_3G30260 and ATTanz_1_3G46540 and ATTanz_1_4G28350 and AtCg00070 and AtCg00080 and AtCg00220 and AtCg00270 and AtCg00300 and AtCg00550 and AtCg00560 and AtCg00570 and AtCg00580 and AtCg00690 and AtCg00700

2349. photosystem II, EC 1.10.3.9
   2 H2O, water [chloroplast] + 4 H+, proton [chloroplast] + 4 Photon [chloroplast] + 2 Plastoquinone-9 [chloroplast] + 0.00847227 prot_G00024 [chloroplast] + 0.00585607 prot_G00137 [chloroplast] + 0.00852701 prot_G00232 [chloroplast] + 0.0043989 prot_G00284 [chloroplast] + 0.00411388 prot_G00503 [chloroplast] + 0.00354605 prot_G00579 [chloroplast] + 0.0105973 prot_G00800 [chloroplast] + 0.00334461 prot_G00816 [chloroplast] + 0.00721216 prot_G01079 [chloroplast] + 0.0118793 prot_G01575 [chloroplast] + 0.0033811 prot_G01636 [chloroplast] + 0.0266649 prot_G01696 [chloroplast] + 0.0167511 prot_G01767 [chloroplast] + 0.0144323 prot_P56761 [chloroplast] + 0.00342562 prot_P56779 [chloroplast] + 0.00150243 prot_P56781 [chloroplast] + 0.0025454 prot_P56782 [chloroplast] + 0.00239724 prot_P56790 [chloroplast] + 0.00163125 prot_P60129 [chloroplast] + 0.00139477 prot_P61839 [chloroplast] + 0.00161446 prot_P62095 [chloroplast] + 0.00152104 prot_P62100 [chloroplast] + 0.00138054 prot_P62109 [chloroplast] + 0.00172321 prot_P62113 [chloroplast] => O2, oxygen [chloroplast] + 4 H+, proton [thylakoidLumen] + 2 Plastoquinol-9 [chloroplast]
   Genes: ATTanz_1_CG10110 and ATTanz_1_CG10590 and ATTanz_1_CG11040 and ATTanz_1_CG11350 and ATTanz_1_1G15490 and ATTanz_1_1G42390 and ATTanz_1_1G59910 and ATTanz_1_1G70640 and ATTanz_1_2G14190 and ATTanz_1_2G29960 and ATTanz_1_3G30260 and ATTanz_1_3G46540 and ATTanz_1_4G28350 and AtCg00070 and AtCg00080 and AtCg00220 and AtCg00270 and AtCg00300 and AtCg00550 and AtCg00560 and AtCg00570 and AtCg00580 and AtCg00690 and AtCg00700

2350. photosystem II, EC 1.10.3.9
   2 H2O, water [chloroplast] + 4 H+, proton [chloroplast] + 4 Photon [chloroplast] + 2 Plastoquinone-9 [chloroplast] + 0.00847227 prot_G00024 [chloroplast] + 0.00585607 prot_G00137 [chloroplast] + 0.00852701 prot_G00232 [chloroplast] + 0.0043989 prot_G00284 [chloroplast] + 0.00411388 prot_G00503 [chloroplast] + 0.00354605 prot_G00579 [chloroplast] + 0.0105973 prot_G00800 [chloroplast] + 0.00334461 prot_G00816 [chloroplast] + 0.00721216 prot_G01079 [chloroplast] + 0.0118793 prot_G01575 [chloroplast] + 0.0170967 prot_G01601 [chloroplast] + 0.0266649 prot_G01696 [chloroplast] + 0.0033811 prot_G01765 [chloroplast] + 0.0144323 prot_P56761 [chloroplast] + 0.00342562 prot_P56779 [chloroplast] + 0.00150243 prot_P56781 [chloroplast] + 0.0025454 prot_P56782 [chloroplast] + 0.00239724 prot_P56790 [chloroplast] + 0.00163125 prot_P60129 [chloroplast] + 0.00139477 prot_P61839 [chloroplast] + 0.00161446 prot_P62095 [chloroplast] + 0.00152104 prot_P62100 [chloroplast] + 0.00138054 prot_P62109 [chloroplast] + 0.00172321 prot_P62113 [chloroplast] => O2, oxygen [chloroplast] + 4 H+, proton [thylakoidLumen] + 2 Plastoquinol-9 [chloroplast]
   Genes: ATTanz_1_CG10110 and ATTanz_1_CG10590 and ATTanz_1_CG11030 and ATTanz_1_CG11360 and ATTanz_1_1G15490 and ATTanz_1_1G42390 and ATTanz_1_1G59910 and ATTanz_1_1G70640 and ATTanz_1_2G14190 and ATTanz_1_2G29960 and ATTanz_1_3G30260 and ATTanz_1_3G46540 and ATTanz_1_4G28350 and AtCg00070 and AtCg00080 and AtCg00220 and AtCg00270 and AtCg00300 and AtCg00550 and AtCg00560 and AtCg00570 and AtCg00580 and AtCg00690 and AtCg00700

2351. photosystem II, EC 1.10.3.9
   2 H2O, water [chloroplast] + 4 H+, proton [chloroplast] + 4 Photon [chloroplast] + 2 Plastoquinone-9 [chloroplast] + 0.00847227 prot_G00024 [chloroplast] + 0.00585607 prot_G00137 [chloroplast] + 0.00852701 prot_G00232 [chloroplast] + 0.0043989 prot_G00284 [chloroplast] + 0.00411388 prot_G00503 [chloroplast] + 0.00354605 prot_G00579 [chloroplast] + 0.0105973 prot_G00800 [chloroplast] + 0.00334461 prot_G00816 [chloroplast] + 0.00721216 prot_G01079 [chloroplast] + 0.0033811 prot_G01568 [chloroplast] + 0.0118793 prot_G01575 [chloroplast] + 0.0266649 prot_G01696 [chloroplast] + 0.0170967 prot_G01731 [chloroplast] + 0.0144323 prot_P56761 [chloroplast] + 0.00342562 prot_P56779 [chloroplast] + 0.00150243 prot_P56781 [chloroplast] + 0.0025454 prot_P56782 [chloroplast] + 0.00239724 prot_P56790 [chloroplast] + 0.00163125 prot_P60129 [chloroplast] + 0.00139477 prot_P61839 [chloroplast] + 0.00161446 prot_P62095 [chloroplast] + 0.00152104 prot_P62100 [chloroplast] + 0.00138054 prot_P62109 [chloroplast] + 0.00172321 prot_P62113 [chloroplast] => O2, oxygen [chloroplast] + 4 H+, proton [thylakoidLumen] + 2 Plastoquinol-9 [chloroplast]
   Genes: ATTanz_1_CG10110 and ATTanz_1_CG10590 and ATTanz_1_CG10940 and ATTanz_1_CG11450 and ATTanz_1_1G15490 and ATTanz_1_1G42390 and ATTanz_1_1G59910 and ATTanz_1_1G70640 and ATTanz_1_2G14190 and ATTanz_1_2G29960 and ATTanz_1_3G30260 and ATTanz_1_3G46540 and ATTanz_1_4G28350 and AtCg00070 and AtCg00080 and AtCg00220 and AtCg00270 and AtCg00300 and AtCg00550 and AtCg00560 and AtCg00570 and AtCg00580 and AtCg00690 and AtCg00700

2352. photosystem II, EC 1.10.3.9
   2 H2O, water [chloroplast] + 4 H+, proton [chloroplast] + 4 Photon [chloroplast] + 2 Plastoquinone-9 [chloroplast] + 0.00847227 prot_G00024 [chloroplast] + 0.00585607 prot_G00137 [chloroplast] + 0.00852701 prot_G00232 [chloroplast] + 0.0043989 prot_G00284 [chloroplast] + 0.00411388 prot_G00503 [chloroplast] + 0.00354605 prot_G00579 [chloroplast] + 0.0105973 prot_G00800 [chloroplast] + 0.00334461 prot_G00816 [chloroplast] + 0.00721216 prot_G01079 [chloroplast] + 0.0118793 prot_G01575 [chloroplast] + 0.0170967 prot_G01639 [chloroplast] + 0.0266649 prot_G01696 [chloroplast] + 0.0033811 prot_G01722 [chloroplast] + 0.0144323 prot_P56761 [chloroplast] + 0.00342562 prot_P56779 [chloroplast] + 0.00150243 prot_P56781 [chloroplast] + 0.0025454 prot_P56782 [chloroplast] + 0.00239724 prot_P56790 [chloroplast] + 0.00163125 prot_P60129 [chloroplast] + 0.00139477 prot_P61839 [chloroplast] + 0.00161446 prot_P62095 [chloroplast] + 0.00152104 prot_P62100 [chloroplast] + 0.00138054 prot_P62109 [chloroplast] + 0.00172321 prot_P62113 [chloroplast] => O2, oxygen [chloroplast] + 4 H+, proton [thylakoidLumen] + 2 Plastoquinol-9 [chloroplast]
   Genes: ATTanz_1_CG10110 and ATTanz_1_CG10590 and ATTanz_1_CG10930 and ATTanz_1_CG11460 and ATTanz_1_1G15490 and ATTanz_1_1G42390 and ATTanz_1_1G59910 and ATTanz_1_1G70640 and ATTanz_1_2G14190 and ATTanz_1_2G29960 and ATTanz_1_3G30260 and ATTanz_1_3G46540 and ATTanz_1_4G28350 and AtCg00070 and AtCg00080 and AtCg00220 and AtCg00270 and AtCg00300 and AtCg00550 and AtCg00560 and AtCg00570 and AtCg00580 and AtCg00690 and AtCg00700

2353. photosystem II, EC 1.10.3.9
   2 H2O, water [chloroplast] + 4 H+, proton [chloroplast] + 4 Photon [chloroplast] + 2 Plastoquinone-9 [chloroplast] + 0.00847227 prot_G00024 [chloroplast] + 0.00585607 prot_G00137 [chloroplast] + 0.00852701 prot_G00232 [chloroplast] + 0.0043989 prot_G00284 [chloroplast] + 0.00411388 prot_G00503 [chloroplast] + 0.00354605 prot_G00579 [chloroplast] + 0.0105973 prot_G00800 [chloroplast] + 0.00334461 prot_G00816 [chloroplast] + 0.00721216 prot_G01079 [chloroplast] + 0.0033811 prot_G01664 [chloroplast] + 0.0170967 prot_G01673 [chloroplast] + 0.0266649 prot_G01698 [chloroplast] + 0.0118793 prot_G01726 [chloroplast] + 0.0144323 prot_P56761 [chloroplast] + 0.00342562 prot_P56779 [chloroplast] + 0.00150243 prot_P56781 [chloroplast] + 0.0025454 prot_P56782 [chloroplast] + 0.00239724 prot_P56790 [chloroplast] + 0.00163125 prot_P60129 [chloroplast] + 0.00139477 prot_P61839 [chloroplast] + 0.00161446 prot_P62095 [chloroplast] + 0.00152104 prot_P62100 [chloroplast] + 0.00138054 prot_P62109 [chloroplast] + 0.00172321 prot_P62113 [chloroplast] => O2, oxygen [chloroplast] + 4 H+, proton [thylakoidLumen] + 2 Plastoquinol-9 [chloroplast]
   Genes: ATTanz_1_CG10040 and ATTanz_1_CG10540 and ATTanz_1_CG11250 and ATTanz_1_CG11260 and ATTanz_1_1G15490 and ATTanz_1_1G42390 and ATTanz_1_1G59910 and ATTanz_1_1G70640 and ATTanz_1_2G14190 and ATTanz_1_2G29960 and ATTanz_1_3G30260 and ATTanz_1_3G46540 and ATTanz_1_4G28350 and AtCg00070 and AtCg00080 and AtCg00220 and AtCg00270 and AtCg00300 and AtCg00550 and AtCg00560 and AtCg00570 and AtCg00580 and AtCg00690 and AtCg00700

2354. photosystem II, EC 1.10.3.9
   2 H2O, water [chloroplast] + 4 H+, proton [chloroplast] + 4 Photon [chloroplast] + 2 Plastoquinone-9 [chloroplast] + 0.00847227 prot_G00024 [chloroplast] + 0.00585607 prot_G00137 [chloroplast] + 0.00852701 prot_G00232 [chloroplast] + 0.0043989 prot_G00284 [chloroplast] + 0.00411388 prot_G00503 [chloroplast] + 0.00354605 prot_G00579 [chloroplast] + 0.0105973 prot_G00800 [chloroplast] + 0.00334461 prot_G00816 [chloroplast] + 0.00721216 prot_G01079 [chloroplast] + 0.0266649 prot_G01698 [chloroplast] + 0.0118793 prot_G01726 [chloroplast] + 0.0033811 prot_G01740 [chloroplast] + 0.0167511 prot_G01767 [chloroplast] + 0.0144323 prot_P56761 [chloroplast] + 0.00342562 prot_P56779 [chloroplast] + 0.00150243 prot_P56781 [chloroplast] + 0.0025454 prot_P56782 [chloroplast] + 0.00239724 prot_P56790 [chloroplast] + 0.00163125 prot_P60129 [chloroplast] + 0.00139477 prot_P61839 [chloroplast] + 0.00161446 prot_P62095 [chloroplast] + 0.00152104 prot_P62100 [chloroplast] + 0.00138054 prot_P62109 [chloroplast] + 0.00172321 prot_P62113 [chloroplast] => O2, oxygen [chloroplast] + 4 H+, proton [thylakoidLumen] + 2 Plastoquinol-9 [chloroplast]
   Genes: ATTanz_1_CG10040 and ATTanz_1_CG10540 and ATTanz_1_CG11160 and ATTanz_1_CG11350 and ATTanz_1_1G15490 and ATTanz_1_1G42390 and ATTanz_1_1G59910 and ATTanz_1_1G70640 and ATTanz_1_2G14190 and ATTanz_1_2G29960 and ATTanz_1_3G30260 and ATTanz_1_3G46540 and ATTanz_1_4G28350 and AtCg00070 and AtCg00080 and AtCg00220 and AtCg00270 and AtCg00300 and AtCg00550 and AtCg00560 and AtCg00570 and AtCg00580 and AtCg00690 and AtCg00700

2355. photosystem II, EC 1.10.3.9
   2 H2O, water [chloroplast] + 4 H+, proton [chloroplast] + 4 Photon [chloroplast] + 2 Plastoquinone-9 [chloroplast] + 0.00847227 prot_G00024 [chloroplast] + 0.00585607 prot_G00137 [chloroplast] + 0.00852701 prot_G00232 [chloroplast] + 0.0043989 prot_G00284 [chloroplast] + 0.00411388 prot_G00503 [chloroplast] + 0.00354605 prot_G00579 [chloroplast] + 0.0105973 prot_G00800 [chloroplast] + 0.00334461 prot_G00816 [chloroplast] + 0.00721216 prot_G01079 [chloroplast] + 0.0266649 prot_G01698 [chloroplast] + 0.0170967 prot_G01717 [chloroplast] + 0.0118793 prot_G01726 [chloroplast] + 0.0033811 prot_G01765 [chloroplast] + 0.0144323 prot_P56761 [chloroplast] + 0.00342562 prot_P56779 [chloroplast] + 0.00150243 prot_P56781 [chloroplast] + 0.0025454 prot_P56782 [chloroplast] + 0.00239724 prot_P56790 [chloroplast] + 0.00163125 prot_P60129 [chloroplast] + 0.00139477 prot_P61839 [chloroplast] + 0.00161446 prot_P62095 [chloroplast] + 0.00152104 prot_P62100 [chloroplast] + 0.00138054 prot_P62109 [chloroplast] + 0.00172321 prot_P62113 [chloroplast] => O2, oxygen [chloroplast] + 4 H+, proton [thylakoidLumen] + 2 Plastoquinol-9 [chloroplast]
   Genes: ATTanz_1_CG10040 and ATTanz_1_CG10540 and ATTanz_1_CG11150 and ATTanz_1_CG11360 and ATTanz_1_1G15490 and ATTanz_1_1G42390 and ATTanz_1_1G59910 and ATTanz_1_1G70640 and ATTanz_1_2G14190 and ATTanz_1_2G29960 and ATTanz_1_3G30260 and ATTanz_1_3G46540 and ATTanz_1_4G28350 and AtCg00070 and AtCg00080 and AtCg00220 and AtCg00270 and AtCg00300 and AtCg00550 and AtCg00560 and AtCg00570 and AtCg00580 and AtCg00690 and AtCg00700

2356. photosystem II, EC 1.10.3.9
   2 H2O, water [chloroplast] + 4 H+, proton [chloroplast] + 4 Photon [chloroplast] + 2 Plastoquinone-9 [chloroplast] + 0.00847227 prot_G00024 [chloroplast] + 0.00585607 prot_G00137 [chloroplast] + 0.00852701 prot_G00232 [chloroplast] + 0.0043989 prot_G00284 [chloroplast] + 0.00411388 prot_G00503 [chloroplast] + 0.00354605 prot_G00579 [chloroplast] + 0.0105973 prot_G00800 [chloroplast] + 0.00334461 prot_G00816 [chloroplast] + 0.00721216 prot_G01079 [chloroplast] + 0.0106965 prot_G01588 [chloroplast] + 0.0033811 prot_G01636 [chloroplast] + 0.0170967 prot_G01673 [chloroplast] + 0.014829 prot_G01779 [chloroplast] + 0.0144323 prot_P56761 [chloroplast] + 0.00342562 prot_P56779 [chloroplast] + 0.00150243 prot_P56781 [chloroplast] + 0.0025454 prot_P56782 [chloroplast] + 0.00239724 prot_P56790 [chloroplast] + 0.00163125 prot_P60129 [chloroplast] + 0.00139477 prot_P61839 [chloroplast] + 0.00161446 prot_P62095 [chloroplast] + 0.00152104 prot_P62100 [chloroplast] + 0.00138054 prot_P62109 [chloroplast] + 0.00172321 prot_P62113 [chloroplast] => O2, oxygen [chloroplast] + 4 H+, proton [thylakoidLumen] + 2 Plastoquinol-9 [chloroplast]
   Genes: ATTanz_1_CG10360 and ATTanz_1_CG10430 and ATTanz_1_CG11040 and ATTanz_1_CG11250 and ATTanz_1_1G15490 and ATTanz_1_1G42390 and ATTanz_1_1G59910 and ATTanz_1_1G70640 and ATTanz_1_2G14190 and ATTanz_1_2G29960 and ATTanz_1_3G30260 and ATTanz_1_3G46540 and ATTanz_1_4G28350 and AtCg00070 and AtCg00080 and AtCg00220 and AtCg00270 and AtCg00300 and AtCg00550 and AtCg00560 and AtCg00570 and AtCg00580 and AtCg00690 and AtCg00700

2357. photosystem II, EC 1.10.3.9
   2 H2O, water [chloroplast] + 4 H+, proton [chloroplast] + 4 Photon [chloroplast] + 2 Plastoquinone-9 [chloroplast] + 0.00847227 prot_G00024 [chloroplast] + 0.00585607 prot_G00137 [chloroplast] + 0.00852701 prot_G00232 [chloroplast] + 0.0043989 prot_G00284 [chloroplast] + 0.00411388 prot_G00503 [chloroplast] + 0.00354605 prot_G00579 [chloroplast] + 0.00334461 prot_G00816 [chloroplast] + 0.00721216 prot_G01079 [chloroplast] + 0.0106338 prot_G01365 [chloroplast] + 0.0106965 prot_G01588 [chloroplast] + 0.0266649 prot_G01698 [chloroplast] + 0.0170967 prot_G01731 [chloroplast] + 0.0033811 prot_G01740 [chloroplast] + 0.0144323 prot_P56761 [chloroplast] + 0.00342562 prot_P56779 [chloroplast] + 0.00150243 prot_P56781 [chloroplast] + 0.0025454 prot_P56782 [chloroplast] + 0.00239724 prot_P56790 [chloroplast] + 0.00163125 prot_P60129 [chloroplast] + 0.00139477 prot_P61839 [chloroplast] + 0.00161446 prot_P62095 [chloroplast] + 0.00152104 prot_P62100 [chloroplast] + 0.00138054 prot_P62109 [chloroplast] + 0.00172321 prot_P62113 [chloroplast] => O2, oxygen [chloroplast] + 4 H+, proton [thylakoidLumen] + 2 Plastoquinol-9 [chloroplast]
   Genes: ATTanz_1_CG10360 and ATTanz_1_CG10540 and ATTanz_1_CG11160 and ATTanz_1_CG11450 and ATTanz_1_1G15490 and ATTanz_1_1G42390 and ATTanz_1_1G59910 and ATTanz_1_1G70640 and ATTanz_1_2G14190 and ATTanz_1_2G29960 and ATTanz_1_3G30260 and ATTanz_1_4G28350 and ATTanz_1_5G66040 and AtCg00070 and AtCg00080 and AtCg00220 and AtCg00270 and AtCg00300 and AtCg00550 and AtCg00560 and AtCg00570 and AtCg00580 and AtCg00690 and AtCg00700